iAZ900 (auz107/DS_Lab): genome-scale metabolic model of Saccharomyces cerevisiae S288C
File iAZ900.xml in the GitHub repository auz107/DS_Lab.

The model has 1597 reactions, 1404 metabolites and 900 genes. Metabolites by compartment: cytosol 640, extra_organism 334, mitochondria 241, peroxisome 80, nucleus 40, endoplasmic_Reticulum 28, vacuole 24, Golgi_Apparatus 17.

Subsystems (reactions, genes):
- Exchange and demand reactions: 167, 0
- Transport  Extracellular: 154, 100
- Transport  Mitochondrial: 122, 23
- Nucleotide Salvage Pathway: 83, 30
- Sphingolipid Metabolism: 63, 21
- Fatty Acid  Biosynthesis: 63, 22
- Purine and Pyrimidine Biosynthesis: 53, 47
- Sterol Metabolism: 51, 32
- Phospholipid Biosynthesis: 48, 40
- Transport  Peroxisomal: 45, 4
- Tyrosine  Tryptophan  and Phenylalanine Metabolism: 44, 35
- Fatty Acid Degradation: 43, 12
- tRNA charging: 35, 37
- Arginine and Proline Metabolism: 33, 25
- Folate Metabolism: 29, 21
- Transport  Nuclear: 28, 0
- Alternate Carbon Metabolism: 27, 42
- Complex Alcohol Metabolism: 27, 18
- Transport  Vacuolar: 26, 10
- NAD Biosynthesis: 24, 13
- GlycolysisGluconeogenesis: 22, 29
- Pantothenate and CoA Biosynthesis: 21, 14
- Glutamate metabolism: 20, 18
- Methionine Metabolism: 20, 16
- Threonine and Lysine Metabolism: 19, 12
- Valine  Leucine  and Isoleucine Metabolism: 19, 10
- Glycine and Serine Metabolism: 19, 17
- Oxidative Phosphorylation: 19, 75
- Pyruvate Metabolism: 18, 21
- Quinone Biosynthesis: 17, 9
- Transport  Endoplasmic Reticular: 16, 0
- Riboflavin Metabolism: 14, 12
- Thiamine Metabolism: 14, 6
- Histidine Metabolism: 14, 16
- Other Amino Acid Metabolism: 13, 19
- Citric Acid Cycle: 13, 21
- Porphyrin and Chlorophyll Metabolism: 13, 14
- Galactose metabolism: 13, 11
- Pentose Phosphate Pathway: 13, 17
- Glycerolipid Metabolism: 12, 18
- Other: 10, 11
- Anaplerotic reactions: 10, 11
- Cysteine Metabolism: 9, 9
- Alanine and Aspartate Metabolism: 9, 10
- Pyridoxine Metabolism: 9, 2
- Phospholipid Metabolism: 8, 7
- Glycoprotein Metabolism: 7, 15
- Transport  Golgi Apparatus: 6, 2
- Fructose and Mannose Metabolism: 6, 6
- Glutamine Metabolism: 4, 6
- Transport, Extracellular: 3, 0
- Nitrogen Metabolism: 3, 4
- Arabinose Metabolism: 3, 3
- Fatty Acid Metabolism: 3, 3
- Xylose Metabolism: 3, 3
- Starch and Sucrose Metabolism: 2, 4
- Asparagine metabolism: 2, 5
- Methane Metabolism: 2, 4
- Reactions with no subsystem: 2, 0
- Anaplerotic Reactions: 1, 2
- Taurine Metabolism: 1, 1

Biomass reaction biomass_core: 1.1348 1 3 beta D Glucan + 1.1348 1 6 beta D Glucan + 0.4588 L Alanyl tRNA Ala + 0.046 AMP + 0.1607 L Arginyl tRNA Arg + 0.1017 L Asparaginyl tRNA Asn + 0.2975 L Aspartyl tRNA Asp + 59.276 ATP + 0.0447 CMP + 0.0066 L Cysteinyl tRNA Cys + 0.0036 dAMP + 0.0024 dCMP + 0.0024 dGMP + 0.0036 dTMP + 0.0007 Sterol hypothetical compound + 0.1054 L Glutaminyl tRNA Gln + 0.3018 L Glutamyl tRNA Glu + 0.2904 Glycyl tRNA Gly + 0.5185 glycogen + 0.046 GMP + 59.276 H2O + 0.0663 L Histidyl tRNA His + 0.1927 L Isoleucyl tRNA Ile + 0.2964 L Leucyl tRNA Leu + 0.2862 L Lysine tRNA Lys + 0.8079 Mannan + 0.0507 L Methionyl tRNA Met + 6e-06 Phosphatidate yeast specific + 6e-05 Pohsopholipid hypothetical compound + 4.5e-05 phosphatidylethanolamine yeast specific + 0.1339 L Phenylalanyl tRNA Phe + 0.1647 L Prolyl tRNA Pro + 1.7e-05 phosphatidylserine yeast specific + 5.3e-05 phosphatidyl 1D myo inositol yeast specific + 0.00099 Riboflavin + 0.1854 L Seryl tRNA Ser + 0.02 Sulfate + 0.1914 L Threonyl tRNA Thr + 6.6e-05 triglyceride yeast specific + 0.0284 L Tryptophanyl tRNA Trp + 0.102 L Tyrosyl tRNA Tyr + 0.0599 UMP + 0.2646 L Valyl tRNA Val + 0.0015 zymosterol => 59.276 ADP + 58.7 H + 59.305 Phosphate + 0.4588 tRNA Ala R + 0.1607 tRNA Arg R + 0.1017 tRNA Asn + 0.2975 tRNA Asp R + 0.0066 tRNA Cys R + 0.1054 tRNA Gln R + 0.3018 tRNA Glu R + 0.2904 tRNA Gly R + 0.0663 tRNA His R + 0.1927 tRNA Ile R + 0.2964 tRNA Leu R + 0.2862 tRNA Lys R + 0.0507 tRNA Met R + 0.1339 tRNA Phe R + 0.1647 tRNA Pro R + 0.1854 tRNA Ser R + 0.1914 tRNA Thr R + 0.0284 tRNA Trp R + 0.102 tRNA Tyr R + 0.2646 tRNA Val R

Biomass reaction biomass_wildType: 1.1348 1 3 beta D Glucan + 1.1348 1 6 beta D Glucan + 0.4588 L Alanyl tRNA Ala + 0.046 AMP + 0.1607 L Arginyl tRNA Arg + 0.1017 L Asparaginyl tRNA Asn + 0.2975 L Aspartyl tRNA Asp + 59.276 ATP + 0.0447 CMP + 0.0066 L Cysteinyl tRNA Cys + 0.0036 dAMP + 0.0024 dCMP + 0.0024 dGMP + 0.0036 dTMP + 0.0007 Sterol hypothetical compound + 0.1054 L Glutaminyl tRNA Gln + 0.3018 L Glutamyl tRNA Glu + 0.2904 Glycyl tRNA Gly + 0.5185 glycogen + 0.046 GMP + 59.276 H2O + 0.0663 L Histidyl tRNA His + 0.1927 L Isoleucyl tRNA Ile + 0.2964 L Leucyl tRNA Leu + 0.2862 L Lysine tRNA Lys + 0.8079 Mannan + 0.0507 L Methionyl tRNA Met + 6e-06 Phosphatidate yeast specific + 6e-05 Pohsopholipid hypothetical compound + 4.5e-05 phosphatidylethanolamine yeast specific + 0.1339 L Phenylalanyl tRNA Phe + 0.1647 L Prolyl tRNA Pro + 1.7e-05 phosphatidylserine yeast specific + 5.3e-05 phosphatidyl 1D myo inositol yeast specific + 0.00099 Riboflavin + 0.1854 L Seryl tRNA Ser + 0.02 Sulfate + 0.1914 L Threonyl tRNA Thr + 0.0234 Trehalose + 6.6e-05 triglyceride yeast specific + 0.0284 L Tryptophanyl tRNA Trp + 0.102 L Tyrosyl tRNA Tyr + 0.0599 UMP + 0.2646 L Valyl tRNA Val + 0.0015 zymosterol => 59.276 ADP + 58.7 H + 59.305 Phosphate + 0.4588 tRNA Ala R + 0.1607 tRNA Arg R + 0.1017 tRNA Asn + 0.2975 tRNA Asp R + 0.0066 tRNA Cys R + 0.1054 tRNA Gln R + 0.3018 tRNA Glu R + 0.2904 tRNA Gly R + 0.0663 tRNA His R + 0.1927 tRNA Ile R + 0.2964 tRNA Leu R + 0.2862 tRNA Lys R + 0.0507 tRNA Met R + 0.1339 tRNA Phe R + 0.1647 tRNA Pro R + 0.1854 tRNA Ser R + 0.1914 tRNA Thr R + 0.0284 tRNA Trp R + 0.102 tRNA Tyr R + 0.2646 tRNA Val R